Pyrimidine catabolism in Bifidobacterium breve DSM 20213
Subsystem of AGORA2 Bifidobacterium breve DSM 20213, a genome-scale metabolic model of Bifidobacterium breve DSM 20213, version 2.01. It holds 15 reactions and 10 genes.

reaction | equation | compartment | EC | gene rule | PMID
Cytosine Deaminase | cytosine + H2O + H+ -> Ammonium + uracil | cytosol | 3.5.4.1 | BBBR_RS07155 [WP_003830304.1] or BBBR_RS07155 | -
DCMP Deaminase | dCMP + H2O + H+ <-> dUMP + Ammonium | cytosol | 3.5.4.12 | WP_047928387.1 | -
5-Nucleotidase (dUMP) | dUMP + H2O -> Deoxyuridine + phosphate | cytosol | 3.1.3.5, 3.1.3.89 | BBBR_RS07130 | -
dCTP aminohydrolase (dUMP-forming) | dCTP + 2 H2O -> dUMP + Ammonium + Diphosphate | cytosol | - | BBBR_RS04290 [WP_003829229.1] or BBBR_RS04290 | -
NAD dependent dihydoorotic acid dehydrogenase | (S)-dihydroorotate + NAD+ -> H+ + NADH + Orotate | cytosol | - | 518634.7.1002_10.peg or 518634.7.1003_11.peg | -
DUTP Diphosphatase | dUTP + H2O -> dUMP + H+ + Diphosphate | cytosol | 3.6.1.-, 3.6.1.23, 3.6.1.9 | (dut [WP_003830677.1] or dut [BBBR_RS05890]) or BBBR_RS04825 | -
5-Methylcytosine aminohydrolase | 5-Methylcytosine + H2O + H+ -> Ammonium + Thymine | cytosol | 3.5.4.1 | BBBR_RS07155 [WP_003830304.1] or BBBR_RS07155 | -
5, 6-Dihydrothymine:NAD+ Oxidoreductase | H+ + NADH + Thymine -> 5,6-dihydrothymine + NAD+ | cytosol | 1.3.1.1 | BBBR_RS06140 [WP_003830617.1] | -
5-Nucleotidase (UMP) | H2O + UMP -> phosphate + Uridine | cytosol | 3.1.3.5 | BBBR_RS07130 | -
5-Nucleotidase (dCMP) | dCMP + H2O -> Deoxycytidine + phosphate | cytosol | 3.1.3.5, 3.1.3.89 | BBBR_RS07130 | -
Deoxycytidine Deaminase | Deoxycytidine + H2O + H+ -> Deoxyuridine + Ammonium | cytosol | 3.5.4.5 | (BBBR_RS04290 or BBBR_RS04290 [WP_003829229.1]) or BBBR_RS03535 | -
5-Nucleotidase (CMP) | CMP + H2O -> Cytidine + phosphate | cytosol | 3.1.3.5, 3.1.3.91 | BBBR_RS07130 | -
Cytidine Deaminase | Cytidine + H2O + H+ -> Ammonium + Uridine | cytosol | 3.5.4.5 | (BBBR_RS04290 or BBBR_RS04290 [WP_003829229.1]) or BBBR_RS03535 | -
5-Nucleotidase (dTMP) | dTMP + H2O -> phosphate + Thymidine | cytosol | 3.1.3.35, 3.1.3.5, 3.1.3.89 | BBBR_RS07130 | -
5, 6-Dihydrouracil:NAD+ Oxidoreductase | 5,6-dihydrouracil + NAD+ -> H+ + NADH + uracil | cytosol | 1.3.1.1 | BBBR_RS06140 [WP_003830617.1] | -

Genes: BBBR_RS07155, BBBR_RS04290, BBBR_RS03535, WP_047928387.1, 518634.7.1002_10.peg, 518634.7.1003_11.peg, dut, BBBR_RS04825, BBBR_RS07130, BBBR_RS06140